# Inositol phosphate metabolism - Streptomyces sp. BRB040
KEGG pathway stbr00562
Organism: Streptomyces sp. BRB040 (Prokaryotes > Bacteria > Actinomycetota > Streptomyces)
The steps and any description are KEGG's general ones. This genome's genes are matched to them by orthology.
Only part of this genome's gene assignments is listed here.
Class: Metabolism > Carbohydrate metabolism

Reactions:
* 2-Deoxy-5-keto-D-gluconic acid => 2-Deoxy-5-keto-D-gluconic acid 6-phosphate. 2-Deoxy-5-keto-D-gluconic acid + ATP <=> 2-Deoxy-5-keto-D-gluconic acid 6-phosphate + ADP (R05661, EC 2.7.1.92). Catalysed by 5-dehydro-2-deoxygluconokinase: iolC (ABDE16_04930).
* 3-Oxopropanoate => Acetyl-CoA. 3-Oxopropanoate + CoA + NAD+ <=> Acetyl-CoA + CO2 + NADH + H+ (R00705, EC 1.2.1.18, 1.2.1.27). Catalysed by malonate-semialdehyde dehydrogenase (acetylating) / methylmalonate-semialdehyde dehydrogenase: mmsA (ABDE16_23540).
* 3-Oxopropanoate => Acetyl-CoA. 3-Oxopropanoate + CoA + NADP+ <=> Acetyl-CoA + CO2 + NADPH + H+ (R00706, EC 1.2.1.18). Catalysed by malonate-semialdehyde dehydrogenase (acetylating) / methylmalonate-semialdehyde dehydrogenase: mmsA.
* Glycerone phosphate => D-Glyceraldehyde 3-phosphate. D-Glyceraldehyde 3-phosphate <=> Glycerone phosphate (R01015, EC 5.3.1.1). Catalysed by triosephosphate isomerase (TIM): tpiA (ABDE16_27410).
* 1D-myo-Inositol 3-phosphate => 1-Phosphatidyl-1D-myo-inositol 3-phosphate. 1D-myo-Inositol 3-phosphate + CDP-diacylglycerol <=> 1-Phosphatidyl-1D-myo-inositol 3-phosphate + CMP (R13328, EC 2.7.8.-). Catalysed by phosphatidylinositol phosphate synthase: pgsA (ABDE16_30160).
* D-Glucose 6-phosphate <=> 1D-myo-Inositol 3-phosphate (R07324, EC 5.5.1.4). Catalysed by myo-inositol-1-phosphate synthase: ABDE16_30760.
